SRR9220043.asm1 (Gibbons-Lab/2021_microbiome_course_data): Iron uptake and metabolism
Organism: an organism or community that the file does not name
6 reactions and 2 genes.
The model file names no subsystems; reactions are grouped by the subsystem or pathway that their identifiers have in BiGG, VMH, KEGG or MetaCyc, so a group may be only a fragment of its pathway.

1. Iron transport from ferric dicitrate via ABC system  periplasm (FE3DCIT2abcpp)
   ATP [cytosol] + Fe(III)dicitrate [periplasm] + H2O [cytosol] -> ADP [cytosol] + Fe(III)dicitrate [cytosol] + H+ [cytosol] + Phosphate [cytosol]
   Genes: k141_21_361

2. Ferric dicitrate chelation (FE3DCITCH)
   2 Citrate + Iron (Fe3+) <-> Fe(III)dicitrate  (cytosol)
   Genes: none (spontaneous)

3. Ferrypioverdine  Pputida specific  Ton dependent transport (FE3PYOVD2tonex)
   Ferrypyoverdine P putida KT2440 specific [extracellular space] + H+ [periplasm] -> Ferrypyoverdine P putida KT2440 specific [periplasm] + H+ [cytosol]

4. Ferrypyoverdine  dissociation reduction  Pputida specific (FE3PYOVDDR2)
   2 Ferrypyoverdine P putida KT2440 specific + Reduced pyrroloquinoline-quinone <-> 2 Fe2+ + 2 H+ + Pyrroloquinoline-quinone + 2 Pyoverdine P putida specific  (periplasm)

5. Pyoverdine export system (PYOVD2tex)
   ATP [cytosol] + H2O [cytosol] + Pyoverdine P putida specific [periplasm] -> ADP [cytosol] + H+ [cytosol] + Phosphate [cytosol] + Pyoverdine P putida specific [extracellular space]
   Genes: k141_14_310

6. Ferripyoverdine complex formation  P putida KT2440 specific (FE3PYOVDL2)
   Iron (Fe3+) + Pyoverdine P putida specific <-> Ferrypyoverdine P putida KT2440 specific  (extracellular space)
   Genes: none (spontaneous)